Glyoxylate and dicarboxylate metabolism in Prevotella dentalis DSM 3688
Subsystem of 908937.9 (emmamglass/PATHGENN), a genome-scale metabolic model of Prevotella dentalis DSM 3688. It holds 6 reactions and 12 genes.
The model file names no subsystems; reactions are grouped by the subsystem or pathway that their identifiers have in BiGG, VMH, KEGG or MetaCyc, so a group may be only a fragment of its pathway.
Gene identifiers with a prefix, such as pdn:HMPREF9137_1930, appear to be sequence matches in KEGG and can belong to other species.

1. Phosphoglycolate Phosphatase, Glyoxysomal (rxn35247_c), EC 3.1.3.18
   2-Phosphoglycolate + H2O -> Phosphate + Glycolate  (cytosol)
   Genes: pdn:HMPREF9137_1930 or pdt:Prede_1977 or pdt:Prede_1958

2. Glycolate dehydrogenase (NAD) (rxn34300_c), EC 1.1.1.26, 1.1.1.29, 1.1.99.14
   Glycolate + NAD <-> Glyoxalate + NADH + H+  (cytosol)
   Genes: pdt:Prede_0543

3. 2-Keto-4-Hydroxyglutaric Aldolase (rxn18964_c), EC 4.1.3.16, 4.1.3.42
   4-Hydroxy-2-oxoglutarate <-> Pyruvate + Glyoxalate  (cytosol)
   Genes: pdt:Prede_1871

4. Formyltetrahydrofolate Hydrolase (rxn32194_c), EC 3.5.1.10
   H2O + 10-Formyltetrahydrofolate <-> Formate + H+ + Tetrahydrofolate  (cytosol)
   Genes: pdt:Prede_0590

5. Nad+ Oxidoreductase (rxn33328_c), EC 1.17.1.9, 1.2.1.2
   NAD + Formate -> NADH + CO2  (cytosol)
   Genes: tos:Theos_1375

6. Aminomethyltransferase (rxn19763_c), EC 1.4.4.2, 1.8.1.4, 2.1.2.10
   Glycine + NAD + Tetrahydrofolate <-> NADH + CO2 + NH3 + 5-10-Methylenetetrahydrofolate  (cytosol)
   Genes: pdt:Prede_1941 or pdt:Prede_1942 or pdt:Prede_1945 or pdt:Prede_1943 or pdt:Prede_1944